Cardiolipin Biosynthesis CL(18:4(6Z,9Z,12Z,15Z)/18:1(9Z)/18:2(9Z,12Z)/16:0) (SMP0219701)

Organism: Homo sapiens
Category: Metabolite Pathway / Metabolic

Summary
Cardiolipin (CL) is an important component of the inner mitochondrial membrane where it constitutes about 20% of the total lipid composition. It is essential for the optimal function of numerous enzymes that are involved in mitochondrial energy metabolism (Wikipedia). Cardiolipin biosynthesis occurs mainly in the mitochondria, but there also exists an alternative synthesis route for CDP-diacylglycerol that takes place in the endoplasmic reticulum. This second route may supplement this pathway. All membrane-localized enzymes are coloured dark green in the image. First, dihydroxyacetone phosphate (or glycerone phosphate) from glycolysis is used by the cytosolic enzyme glycerol-3-phosphate dehydrogenase [NAD(+)] to synthesize sn-glycerol 3-phosphate. Second, the mitochondrial outer membrane enzyme glycerol-3-phosphate acyltransferase esterifies an acyl-group to the sn-1 position of sn-glycerol 3-phosphate to form 1-acyl-sn-glycerol 3-phosphate (lysophosphatidic acid or LPA). Third, the enzyme 1-acyl-sn-glycerol-3-phosphate acyltransferase converts LPA into phosphatidic acid (PA or 1,2-diacyl-sn-glycerol 3-phosphate) by esterifying an acyl-group to the sn-2 position of the glycerol backbone. PA is then transferred to the inner mitochondrial membrane to continue cardiolipin synthesis. Fourth, magnesium-dependent phosphatidate cytidylyltransferase catalyzes the conversion of PA into CDP-diacylglycerol. Fifth, CDP-diacylglycerol--glycerol-3-phosphate 3-phosphatidyltransferase synthesizes phosphatidylglycerophosphate (PGP). Sixth, phosphatidylglycerophosphatase and protein-tyrosine phosphatase dephosphorylates PGP to form phosphatidylglycerol (PG). Last, cardiolipin synthase catalyzes the synthesis of cardiolipin by transferring a phosphatidyl group from a second CDP-diacylglycerol to PG. It requires a divalent metal cation cofactor.

Proteins
Glycerol-3-phosphate dehydrogenase [NAD(+)], cytoplasmic (GPD1, P21695); 1-Acyl-sn-glycerol-3-phosphate acyltransferase epsilon (AGPAT5, Q9NUQ2); Phosphatidate cytidylyltransferase 2 (CDS2, O95674); CDP-diacylglycerol--glycerol-3-phosphate 3-phosphatidyltransferase, mitochondrial (PGS1, Q32NB8); Phosphatidylglycerophosphatase and protein-tyrosine phosphatase 1 (PTPMT1, Q8WUK0); Cardiolipin synthase (CRLS1, Q9UJA2); Glycerol-3-phosphate acyltransferase

Genes in the diagram
GPAM

Metabolites
CDP-DG(18:2(9Z,12Z)/16:0); Coenzyme A; Cytidine monophosphate; Cytidine triphosphate; Dihydroxyacetone phosphate; Glycerol 3-phosphate; Hydrogen Ion; LysoPA(18:4(6Z,9Z,12Z,15Z)/0:0); NAD; NADH; Oleoyl-CoA; PA(18:4(6Z,9Z,12Z,15Z)/18:1(9Z)); PG(16:0/16:0); Phosphate; Pyrophosphate; Stearidonoyl-CoA; Water

Reactions among these elements
1. Dihydroxyacetone phosphate + NADH => Glycerol 3-phosphate + NAD; enzyme: Glycerol-3-phosphate dehydrogenase [NAD(+)], cytoplasmic (GPD1)
2. Stearidonoyl-CoA + Glycerol 3-phosphate => Coenzyme A + LysoPA(18:4(6Z,9Z,12Z,15Z)/0:0); enzyme: Glycerol-3-phosphate acyltransferase (GPAM)

References
PMID 16678169, PMID 21173190, PMID 22409430, PMID 18238778, PMID 16460752, PMID 24549054, PMID 7772607, PMID 14702039, PMID 17974005